One subsystem of 1297617.0 (lanl/friendlyNets), a genome-scale metabolic model of Intestinimonas butyriciproducens: 3 reactions and 13 genes.
The model file names no subsystems; reactions are grouped by the subsystem or pathway that their identifiers have in BiGG, VMH, KEGG or MetaCyc, so a group may be only a fragment of its pathway.

1. acetaldehyde:NAD+ oxidoreductase (CoA-acetylating), EC 1.2.1.10
   NAD + CoA + Acetaldehyde <-> NADH + Acetyl-CoA + H+  (cytosol)
   Genes: SRB521_RS04390 or SRB521_RS12940 or SRB521_RS12915 or SRB521_RS12940

2. (S)-3-hydroxyacyl-CoA:NAD+ oxidoreductase, EC 1.1.1.157, 1.1.1.35
   (3S)-3-Hydroxyadipyl-CoA + NAD + 4 H+ <-> NADH + 3-Oxoadipyl-CoA  (cytosol)
   Genes: SRB521_RS13475 or SRB521_RS03225 or SRB521_RS03255 or SRB521_RS04105

3. L-Phenylalanine:2-oxoglutarate aminotransferase, EC 2.6.1.1, 2.6.1.5, 2.6.1.57
   2-Oxoglutarate + L-Phenylalanine <-> L-Glutamate + Phenylpyruvate  (cytosol)
   Genes: hisC or SRB521_RS12175 or SRB521_RS11185 or SRB521_RS12175 or SRB521_RS14395 or SRB521_RS11025 or SRB521_RS06890

Genes: SRB521_RS04390, SRB521_RS12940, SRB521_RS12915, SRB521_RS13475, SRB521_RS03225, SRB521_RS03255, SRB521_RS04105, hisC, SRB521_RS12175, SRB521_RS11185, SRB521_RS14395, SRB521_RS11025, SRB521_RS06890

Subsystem: Phenylalanine metabolism